Inositol phosphate metabolism in Yarrowia lipolytica
Subsystem of Genome-scale model of Yarrowia lipolytica W29 (yhong075-sketch/iyali26_gem), a genome-scale metabolic model of Yarrowia lipolytica. It holds 68 reactions and 33 genes.

1. 4PP-IP5 depyrophosphorylation to IP6 (R53), EC 3.6.1.52, 2.7.4.24
   H2O + 4-diphospho-1D-myo-inositol pentakisphosphate <=> phosphate + myo-inositol hexakisphosphate  (cytoplasm)
   Genes: YALI1_B17927g or COBRAProtein53

2. 5-diphosphoinositol-1,2,3,4,6-pentakisphosphate synthase (R63), EC 2.7.4.21, 2.7.-.-
   myo-inositol hexakisphosphate + ATP => 13 H+_p+1 + ADP + 5-diphospho-1D-myo-inositol pentakisphosphate  (cytoplasm)
   Genes: YALI1_F18897g

3. 5-diphosphoinositol-1,2,3,4,6-pentakisphosphate diphosphohydrolase (R62), EC 3.6.1.52
   H2O + 5-diphospho-1D-myo-inositol pentakisphosphate + 13 H+_p+1 => phosphate + myo-inositol hexakisphosphate  (cytoplasm)
   Genes: COBRAProtein53

4. 5PP-IP5 pyrophosphorylation to 4,5-PP2-IP4 (R68), EC 2.7.4.24
   13 H+_p+1 + phosphate + 5-diphospho-1D-myo-inositol pentakisphosphate <=> H2O + 4,5-bis(diphospho)-1D-myo-inositol tetrakisphosphate  (cytoplasm)
   Genes: YALI1_B17927g

5. 5PP-IP5 pyrophosphorylation to 5,6-PP2-IP4 (R69), EC 2.7.4.24
   13 H+_p+1 + phosphate + 5-diphospho-1D-myo-inositol pentakisphosphate <=> H2O + 5,6-bis(diphospho)-1D-myo-inositol tetrakisphosphate  (cytoplasm)
   Genes: YALI1_B17927g

6. diphosphoinositol-1,3,4,6-tetrakisphosphate diphosphohydrolase (R284)
   3 H2O + 5,6-bis(diphospho)-1D-myo-inositol tetrakisphosphate => 6 H+_p+1 + 3 phosphate + myo-inositol 1,3,4,5,6-pentakisphosphate  (cytoplasm)
   Genes: COBRAProtein53

7. diphosphoinositol-1,3,4,6-tetrakisphosphate synthase (R285), EC 2.7.1.158, 2.7.-.-
   5 H+_p+1 + 2 phosphate + ATP + myo-inositol 1,3,4,5,6-pentakisphosphate => 2 H2O + ADP + 5,6-bis(diphospho)-1D-myo-inositol tetrakisphosphate  (cytoplasm)
   Genes: YALI1_F18897g

8. myo-inositol 1-phosphatase (R558), EC 3.1.3.25
   H2O + 1D-myo-inositol 1-phosphate + 2 H+_p+1 => phosphate + myo-inositol  (cytoplasm)
   Genes: YALI1_D05440g

9. 4PP-IP5 pyrophosphorylation to 4,5-PP2-IP4 (R54), EC 2.7.-.-
   4-diphospho-1D-myo-inositol pentakisphosphate + ATP => 4,5-bis(diphospho)-1D-myo-inositol tetrakisphosphate + ADP  (cytoplasm)
   Genes: YALI1_F18897g

10. 6PP-IP5 depyrophosphorylation to IP6 (R72), EC 3.6.1.52, 2.7.4.24
   H2O + 6-diphospho-1D-myo-inositol pentakisphosphate => phosphate + myo-inositol hexakisphosphate  (cytoplasm)
   Genes: YALI1_B17927g or COBRAProtein53

11. 6PP-IP5 pyrophosphorylation to 5,6-PP2-IP4 (R73), EC 2.7.-.-
   ATP + 6-diphospho-1D-myo-inositol pentakisphosphate => ADP + 5,6-bis(diphospho)-1D-myo-inositol tetrakisphosphate  (cytoplasm)
   Genes: YALI1_F18897g

12. myo-inositol-1-phosphate synthase (R559), EC 5.5.1.4
   D-glucose 6-phosphate => 1D-myo-inositol 1-phosphate + 2 H+_p+1  (cytoplasm)
   Genes: YALI1_B05798g

13. phosphatidylinositol 3-kinase (R665), EC 2.7.1.137
   ATP + 1-phosphatidyl-1D-myo-inositol => 1-phosphatidyl-1D-myo-inositol 3-phosphate + ADP + H+_p+1  (vacuolar membrane)
   Genes: YALI1_F13097g or COBRAProtein584

14. 1-phosphatidylinositol-3-phosphate 5-kinase (R7), EC 2.7.1.150
   1-phosphatidyl-1D-myo-inositol 3-phosphate + ATP => 1-phosphatidyl-1D-myo-inositol 3,5-bisphosphate + ADP + H+_p+1  (vacuolar membrane)
   Genes: YALI1_E34425g

15. PI 3,5-P2 phosphatase (R1757)
   1-phosphatidyl-1D-myo-inositol 3,5-bisphosphate + H2O => 1-phosphatidyl-1D-myo-inositol 3-phosphate + phosphate  (vacuolar membrane)
   Genes: YALI1_E39248g and YALI1_B29562g

16. phosphatidylinositol 4-kinase (R1716), EC 2.7.1.67
   ATP + 1-phosphatidyl-1D-myo-inositol => ADP + H+_p+1 + 1-phosphatidyl-1D-myo-inositol 4-phosphate  (vacuolar membrane)
   Genes: COBRAProtein899

17. lysoPI acyltransferase, ER membrane (R1719)
   acyl-CoA + sn-2-acyl-1-lysophosphatidylinositol <=> CoA + 1-phosphatidyl-1D-myo-inositol  (endosomal membrane)
   Genes: YALI1_F04157g

18. PI 4,5-P2 phospholipase C (R1740), EC 3.1.4.11
   H2O + 1-phosphatidyl-1D-myo-inositol 4,5-bisphosphate => H+_p+1 + diglyceride + 1D-myo-inositol 1,4,5-trisphosphate  (cytoplasm)
   Genes: YALI1_C05570g

19. PI 3-P phosphatase (R1746)
   H2O + 1-phosphatidyl-1D-myo-inositol 3-phosphate => phosphate + 1-phosphatidyl-1D-myo-inositol  (endosomal membrane)
   Genes: YALI1_D07665g

20. PI 3-P phosphatase (R1747)
   H2O + 1-phosphatidyl-1D-myo-inositol 3-phosphate => phosphate + 1-phosphatidyl-1D-myo-inositol  (Golgi membrane)
   Genes: YALI1_D07665g

21. inositolphosphotransferase (R1815), EC 4.6.1.13
   mannosylinositol phosphorylceramide A (C24) [Golgi apparatus] + 1-phosphatidyl-1D-myo-inositol [Golgi membrane] => inositol phosphomannosylinositol phosphoceramide A (C24) [Golgi apparatus] + diglyceride [Golgi membrane]
   Genes: YALI1_E19647g Closed in the default model.

22. inositolphosphotransferase (R1816), EC 4.6.1.13
   mannosylinositol phosphorylceramide A (C26) [Golgi apparatus] + 1-phosphatidyl-1D-myo-inositol [Golgi membrane] => inositol phosphomannosylinositol phosphoceramide A (C26) [Golgi apparatus] + diglyceride [Golgi membrane]
   Genes: YALI1_E19647g Closed in the default model.

23. inositolphosphotransferase (R1817), EC 4.6.1.13
   mannosylinositol phosphorylceramide B' (C24) [Golgi apparatus] + 1-phosphatidyl-1D-myo-inositol [Golgi membrane] => inositol phosphomannosylinositol phosphoceramide B' (C24) [Golgi apparatus] + diglyceride [Golgi membrane]
   Genes: YALI1_E19647g Closed in the default model.

24. Reaction (R2048)
   mannosylinositol phosphorylceramide B' (C24) + 1D-myo-inositol 1-phosphate + 2 H+_p+1 <=> inositol phosphomannosylinositol phosphoceramide B' (C24) + H2O  (Golgi apparatus)
   Genes: COBRAProtein990

25. inositolphosphotransferase (R1818), EC 4.6.1.13
   mannosylinositol phosphorylceramide B' (C26) [Golgi apparatus] + 1-phosphatidyl-1D-myo-inositol [Golgi membrane] => inositol phosphomannosylinositol phosphoceramide B' (C26) [Golgi apparatus] + diglyceride [Golgi membrane]
   Genes: YALI1_E19647g Closed in the default model.

26. inositolphosphotransferase (R1819), EC 4.6.1.13
   mannosylinositol phosphorylceramide B (C24) [Golgi apparatus] + 1-phosphatidyl-1D-myo-inositol [Golgi membrane] => inositol phosphomannosylinositol phosphoceramide B (C24) [Golgi apparatus] + diglyceride [Golgi membrane]
   Genes: YALI1_E19647g Closed in the default model.

27. inositolphosphotransferase (R1820), EC 4.6.1.13
   mannosylinositol phosphorylceramide B (C26) [Golgi apparatus] + 1-phosphatidyl-1D-myo-inositol [Golgi membrane] => inositol phosphomannosylinositol phosphoceramide B (C26) [Golgi apparatus] + diglyceride [Golgi membrane]
   Genes: YALI1_E19647g Closed in the default model.

28. inositolphosphotransferase (R1821), EC 4.6.1.13
   mannosylinositol phosphorylceramide C (C24) [Golgi apparatus] + 1-phosphatidyl-1D-myo-inositol [Golgi membrane] => inositol phosphomannosylinositol phosphoceramide C (C24) [Golgi apparatus] + diglyceride [Golgi membrane]
   Genes: YALI1_E19647g Closed in the default model.

29. inositolphosphotransferase (R1822), EC 4.6.1.13
   mannosylinositol phosphorylceramide C (C26) [Golgi apparatus] + 1-phosphatidyl-1D-myo-inositol [Golgi membrane] => inositol phosphomannosylinositol phosphoceramide C (C26) [Golgi apparatus] + diglyceride [Golgi membrane]
   Genes: YALI1_E19647g Closed in the default model.

30. inositolphosphotransferase (R1823), EC 4.6.1.13
   mannosylinositol phosphorylceramide D (C24) [Golgi apparatus] + 1-phosphatidyl-1D-myo-inositol [Golgi membrane] => inositol phosphomannosylinositol phosphoceramide D (C24) [Golgi apparatus] + diglyceride [Golgi membrane]
   Genes: YALI1_E19647g Closed in the default model.

31. inositolphosphotransferase (R1824), EC 4.6.1.13
   mannosylinositol phosphorylceramide D (C26) [Golgi apparatus] + 1-phosphatidyl-1D-myo-inositol [Golgi membrane] => inositol phosphomannosylinositol phosphoceramide D (C26) [Golgi apparatus] + diglyceride [Golgi membrane]
   Genes: YALI1_E19647g Closed in the default model.

32. IPC synthase (R1825), EC 4.6.1.13
   ceramide-2'-(C24) [Golgi apparatus] + 1-phosphatidyl-1D-myo-inositol [Golgi membrane] => diglyceride [Golgi membrane] + inositol-P-ceramide B'-(C24) [Golgi apparatus]
   Genes: YALI1_E19647g Closed in the default model.

33. IPC synthase (R1826), EC 4.6.1.13
   ceramide-2'-(C26) [Golgi apparatus] + 1-phosphatidyl-1D-myo-inositol [Golgi membrane] => diglyceride [Golgi membrane] + inositol-P-ceramide B'-(C26) [Golgi apparatus]
   Genes: YALI1_E19647g Closed in the default model.

34. IPC synthase (R1827), EC 4.6.1.13
   ceramide-3-(C24) [Golgi apparatus] + 1-phosphatidyl-1D-myo-inositol [Golgi membrane] => diglyceride [Golgi membrane] + inositol-P-ceramide C-(C24) [Golgi apparatus]
   Genes: YALI1_E19647g Closed in the default model.

35. IPC synthase (R1828), EC 4.6.1.13
   ceramide-3-(C26) [Golgi apparatus] + 1-phosphatidyl-1D-myo-inositol [Golgi membrane] => diglyceride [Golgi membrane] + inositol-P-ceramide C-(C26) [Golgi apparatus]
   Genes: YALI1_E19647g Closed in the default model.

36. IPC synthase (R1829), EC 4.6.1.13
   ceramide-1-(C24) [Golgi apparatus] + 1-phosphatidyl-1D-myo-inositol [Golgi membrane] => diglyceride [Golgi membrane] + inositol-P-ceramide A-(C24) [Golgi apparatus]
   Genes: YALI1_E19647g Closed in the default model.

37. IPC synthase (R1830), EC 4.6.1.13
   ceramide-1-(C26) [Golgi apparatus] + 1-phosphatidyl-1D-myo-inositol [Golgi membrane] => diglyceride [Golgi membrane] + inositol-P-ceramide A-(C26) [Golgi apparatus]
   Genes: YALI1_E19647g Closed in the default model.

38. IPC synthase (R1831), EC 4.6.1.13
   ceramide-2-(C24) [Golgi apparatus] + 1-phosphatidyl-1D-myo-inositol [Golgi membrane] => diglyceride [Golgi membrane] + inositol-P-ceramide B-(C24) [Golgi apparatus]
   Genes: YALI1_E19647g Closed in the default model.

39. IPC synthase (R1832), EC 4.6.1.13
   ceramide-2-(C26) [Golgi apparatus] + 1-phosphatidyl-1D-myo-inositol [Golgi membrane] => diglyceride [Golgi membrane] + inositol-P-ceramide B-(C26) [Golgi apparatus]
   Genes: YALI1_E19647g Closed in the default model.

40. IPC synthase (R1833), EC 4.6.1.13
   ceramide-4-(C24) [Golgi apparatus] + 1-phosphatidyl-1D-myo-inositol [Golgi membrane] => diglyceride [Golgi membrane] + inositol-P-ceramide D-(C24) [Golgi apparatus]
   Genes: YALI1_E19647g Closed in the default model.

41. IPC synthase (R1834), EC 4.6.1.13
   ceramide-4-(C26) [Golgi apparatus] + 1-phosphatidyl-1D-myo-inositol [Golgi membrane] => diglyceride [Golgi membrane] + inositol-P-ceramide D-(C26) [Golgi apparatus]
   Genes: YALI1_E19647g Closed in the default model.

42. phosphatidylinositol 4-kinase (R1837), EC 2.7.1.67
   ATP + 1-phosphatidyl-1D-myo-inositol => H+_p+1 + ADP + 1-phosphatidyl-1D-myo-inositol 4-phosphate  (Golgi membrane)
   Genes: YALI1_B03719g or YALI1_E18242g

43. PI 4-P phosphatase (R1751)
   H2O + 1-phosphatidyl-1D-myo-inositol 4-phosphate => phosphate + 1-phosphatidyl-1D-myo-inositol  (Golgi membrane)
   Genes: YALI1_D07665g

44. PI 3,5-P2 phosphatase (R1753), EC 3.1.3.36
   H2O + 1-phosphatidyl-1D-myo-inositol 3,5-bisphosphate => phosphate + 1-phosphatidyl-1D-myo-inositol 3-phosphate  (cytoplasm)
   Genes: YALI1_D08205g

45. PI 3-P phosphatase (R1745), EC 3.1.3.36
   H2O + 1-phosphatidyl-1D-myo-inositol 3-phosphate => phosphate + 1-phosphatidyl-1D-myo-inositol  (cytoplasm)
   Genes: YALI1_D08205g or COBRAProtein918

46. 1-Phosphatidyl-D-myo-inositol inositolphosphohydrolase (R2171), EC 4.6.1.13, 3.1.4.11, 3.1.4.3
   H2O + 1-phosphatidyl-1D-myo-inositol => 2 H+_p+1 + 1D-myo-inositol 1-phosphate + 1,2-Diacyl-sn-glycerol  (cytoplasm)
   Genes: YALI1_D13510g

47. PI 4,5-P2 phosphatase (R1755), EC 3.1.3.36
   H2O + 1-phosphatidyl-1D-myo-inositol 4,5-bisphosphate => phosphate + 1-phosphatidyl-1D-myo-inositol 4-phosphate  (cytoplasm)
   Genes: YALI1_D08205g

48. PI 4-P phosphatase (R1749), EC 3.1.3.36
   H2O + 1-phosphatidyl-1D-myo-inositol 4-phosphate => phosphate + 1-phosphatidyl-1D-myo-inositol  (cytoplasm)
   Genes: YALI1_D08205g

49. PI 4,5-P2 phosphatase (R1756)
   H2O + 1-phosphatidyl-1D-myo-inositol 4,5-bisphosphate => phosphate + 1-phosphatidyl-1D-myo-inositol 4-phosphate  (endosomal membrane)
   Genes: YALI1_F16045g

50. PI 4-P phosphatase (R1750)
   H2O + 1-phosphatidyl-1D-myo-inositol 4-phosphate => phosphate + 1-phosphatidyl-1D-myo-inositol  (endosomal membrane)
   Genes: YALI1_D07665g

51. phosphatidylinositol 4-kinase (R1838), EC 2.7.1.67
   ATP + 1-phosphatidyl-1D-myo-inositol => H+_p+1 + ADP + 1-phosphatidyl-1D-myo-inositol 4-phosphate  (nucleus)
   Genes: YALI1_B03719g

52. phosphatidylinositol-4-phosphate 5-kinase (R1840), EC 2.7.1.68
   ATP + 1-phosphatidyl-1D-myo-inositol 4-phosphate => H+_p+1 + ADP + 1-phosphatidyl-1D-myo-inositol 4,5-bisphosphate  (nucleus)
   Genes: YALI1_F30903g

53. PI 4,5-P2 phospholipase C (R1741), EC 3.1.4.11
   H2O + 1-phosphatidyl-1D-myo-inositol 4,5-bisphosphate => H+_p+1 + 1D-myo-inositol 1,4,5-trisphosphate + diglyceride  (nucleus)
   Genes: YALI1_C05570g

54. inositol-1,3,4,5,6-pentakisphosphate 2-kinase (R422), EC 2.7.1.158
   ATP + H+_p+1 + myo-inositol 1,3,4,5,6-pentakisphosphate => ADP + myo-inositol hexakisphosphate  (nucleus)
   Genes: COBRAProtein446

55. inositol-1,3,4,5-triphosphate 6-kinase, nucleus (R423), EC 2.7.-.-
   ATP + H+_p+1 + 1D-myo-inositol 1,3,4,5-tetrakisphosphate => myo-inositol 1,3,4,5,6-pentakisphosphate + ADP  (nucleus)
   Genes: YALI1_B14978g

56. inositol-1,4,5,6- tetrakisphosphate 3-kinase, nucleus (R424), EC 2.7.1.151, 2.7.-.-
   ATP + H+_p+1 + 1D-myo-inositol 1,4,5,6-tetrakisphosphate => myo-inositol 1,3,4,5,6-pentakisphosphate + ADP  (nucleus)
   Genes: YALI1_B14978g

57. inositol-1,4,5-triphosphate 6-kinase, nucleus (R425), EC 2.7.1.151, 2.7.-.-
   ATP + 1D-myo-inositol 1,4,5-trisphosphate => 8 H+_p+1 + ADP + 1D-myo-inositol 1,4,5,6-tetrakisphosphate  (nucleus)
   Genes: YALI1_B14978g

58. inositol-1,4,5-trisphosphate 3-kinase, nucleus (R426), EC 2.7.1.127, 2.7.-.-
   ATP + 1D-myo-inositol 1,4,5-trisphosphate => 8 H+_p+1 + ADP + 1D-myo-inositol 1,3,4,5-tetrakisphosphate  (nucleus)
   Genes: YALI1_B14978g

59. Reaction (R2045), EC 3.1.1.5
   sn-glycero-3-phosphocholine + fatty acid => 1-acylglycerophosphocholine  (extracellular)
   Genes: YALI1_F25649g or YALI1_F18979g or YALI1_E19263g or YALI1_D10495g or COBRAProtein910

60. Reaction (R2046)
   GDP-alpha-D-mannose + inositol-P-ceramide B' (C24) <=> mannosylinositol phosphorylceramide B' (C24)  (Golgi apparatus)
   Genes: COBRAProtein989

61. 1-phosphatidylinositol-3-phosphate 5-kinase (R8), EC 2.7.1.150, 2.7.1.68
   1-phosphatidyl-1D-myo-inositol 3-phosphate + ATP => 1-phosphatidyl-1D-myo-inositol 3,5-bisphosphate + ADP + H+_p+1  (endosome)
   Genes: YALI1_F30903g

62. PI 3,5-P2 phosphatase (R1752), EC 3.1.3.36
   1-phosphatidyl-1D-myo-inositol 3,5-bisphosphate + H2O => 1-phosphatidyl-1D-myo-inositol 3-phosphate + phosphate  (endosome)
   Genes: YALI1_D08205g

63. PI 3-P phosphatase (R1744), EC 3.1.3.36
   1-phosphatidyl-1D-myo-inositol 3-phosphate + H2O => phosphate + 1-phosphatidyl-1D-myo-inositol  (endosome)
   Genes: YALI1_D08205g

64. phosphatidylinositol 4-kinase (R1717), EC 2.7.1.67
   ATP + 1-phosphatidyl-1D-myo-inositol => ADP + H+_p+1 + 1-phosphatidyl-1D-myo-inositol 4-phosphate  (endosome)
   Genes: YALI1_E33150g or COBRAProtein899

65. phosphatidylinositol-4-phosphate 5-kinase (R1718), EC 2.7.1.68
   ATP + 1-phosphatidyl-1D-myo-inositol 4-phosphate => ADP + H+_p+1 + 1-phosphatidyl-1D-myo-inositol 4,5-bisphosphate  (endosome)
   Genes: YALI1_F30903g

66. PI 4,5-P2 phosphatase (R1754), EC 3.1.3.36
   H2O + 1-phosphatidyl-1D-myo-inositol 4,5-bisphosphate => phosphate + 1-phosphatidyl-1D-myo-inositol 4-phosphate  (endosome)
   Genes: YALI1_D08205g

67. PI 4-P phosphatase (R1748), EC 3.1.3.36
   H2O + 1-phosphatidyl-1D-myo-inositol 4-phosphate => phosphate + 1-phosphatidyl-1D-myo-inositol  (endosome)
   Genes: YALI1_D08205g

68. PI phospholipase B (R1738), EC 3.1.1.5
   H2O + 1-phosphatidyl-1D-myo-inositol => H+_p+1 + fatty acid + 1-acylglycerophosphoinositol  (endosome)
   Genes: YALI1_E19263g or YALI1_D10495g or COBRAProtein910 or COBRAProtein913

Genes: YALI1_E34425g, YALI1_F30903g, YALI1_B17927g, COBRAProtein53, YALI1_F18897g, COBRAProtein446, YALI1_B14978g, YALI1_D05440g, YALI1_B05798g, YALI1_F13097g, COBRAProtein584, COBRAProtein899, YALI1_E33150g, YALI1_F04157g, YALI1_E19263g, YALI1_D10495g, COBRAProtein910, COBRAProtein913, YALI1_C05570g, YALI1_D08205g, COBRAProtein918, YALI1_D07665g, YALI1_F16045g, YALI1_E39248g, YALI1_B29562g, YALI1_E19647g, YALI1_B03719g, YALI1_E18242g, YALI1_F25649g, YALI1_F18979g, COBRAProtein989, COBRAProtein990, YALI1_D13510g